One subsystem of AGORA2 Escherichia coli O104 H4 str GOS2, a genome-scale metabolic model of Escherichia coli O104 H4 str GOS2, version 2.01: 12 reactions and 24 genes.

1. Alanyl Aminopeptidase (Cys-Gly), EC 3.4.11.1, 3.4.11.2, 3.4.11.23, 3.4.13.-, 3.4.13.18
   L-cysteinylglycine + H2O -> L-cysteine + Glycine  (cytosol)
   Genes: (WP_001018194.1 or IQC_RS0103250) or IQC_RS0101915 or IQC_RS0108545 or IQC_RS0121765 or IQC_RS0105500 or IQC_RS0103415 or (WP_000133582.1 or IQC_RS0116865) or (IQC_RS0120265 or IQC_RS0103415)

2. Gamma-Glutamylcysteine Synthetase, EC 6.3.2.2
   ATP + L-cysteine + L-glutamate -> ADP + gamma-L-Glutamyl-L-cysteine + H+ + phosphate  (cytosol)
   Genes: IQC_RS0117760 or WP_001130707.1 or WP_000611800.1

3. Glutathione Synthetase, EC 6.3.2.3
   ATP + gamma-L-Glutamyl-L-cysteine + Glycine -> ADP + Reduced glutathione + H+ + phosphate  (cytosol)
   Genes: IQC_RS0120660 or WP_000593273.1

4. Glutathione: 15-HPETE oxidoreductase
   15(S)-HPETE(1-) + 2 Reduced glutathione <-> Oxidized glutathione + H2O + (15S)-15-Hydroxy-5,8,11-cis-13-trans-eicosatetraenoate  (cytosol)
   Genes: IQC_RS0123110 or WP_001154183.1

5. glutathione disulfide reductase, EC 1.8.1.7
   2 Reduced glutathione + NADP+ <-> Oxidized glutathione + H+ + NADPH  (cytosol)
   Genes: IQC_RS0110500 or WP_000160808.1

6. Glutathione Peroxidase, EC 1.11.1.9
   2 Reduced glutathione + Hydrogen peroxide -> Oxidized glutathione + 2 H2O  (cytosol)
   Genes: (IQC_RS0123110 or WP_001154183.1) or (WP_001154183.1 or IQC_RS0123110)

7. Glutathione:poly(4-glutamyl-cysteinyl)glycine 4-glutamylcysteinyltransferase
   (gamma-Glutamylcysteine)n-glycine + Reduced glutathione <-> [Glu(-Cys)]n+1-Gly + Glycine  (cytosol)
   Genes: WP_000595090.1

8. 5-Oxoproline Amidohydrolase (ATP-Hydrolysing) (Ir), EC 3.5.2.9
   5-oxoprolinate + ATP + 2 H2O -> ADP + L-glutamate + H+ + phosphate  (cytosol)
   Genes: WP_000105559.1 or IQC_RS0120705

9. (5-Glutamyl)-peptide:amino-acid 5-glutamyltransferase, EC 2.3.2.2
   L-3-Cyanoalanine + L-glutamate + H+ <-> gamma-Glutamyl-beta-cyanoalanine + H2O  (cytosol)
   Genes: IQC_RS0110090

10. (5-Glutamyl)-peptide:amino-acid 5-glutamyltransferase, EC 2.3.2.2
   L-3-Cyanoalanine + L-glutamate + 2 H+ -> gamma-Glutamyl-3-aminopropiononitrile + CO2 + H2O  (cytosol)
   Genes: IQC_RS0110090

11. Gamma-glutamyltransferase, EC 2.3.2.2
   L-cysteinylglycine + L-glutamate -> Reduced glutathione + H2O  (cytosol)
   Genes: IQC_RS0110090

12. trypanothione:hydroperoxide oxidoreductase
   N1,N8-Bis(glutathionyl)spermidine + Hydroperoxide <-> H2O + ROH + Trypanothione disulfide  (cytosol)
   Genes: WP_001068682.1

Genes: IQC_RS0110090, WP_001018194.1, IQC_RS0103250, IQC_RS0101915, IQC_RS0108545, IQC_RS0121765, IQC_RS0105500, IQC_RS0103415, WP_000133582.1, IQC_RS0116865, IQC_RS0120265, IQC_RS0117760, WP_001130707.1, WP_000611800.1, IQC_RS0123110, WP_001154183.1, IQC_RS0110500, WP_000160808.1, IQC_RS0120660, WP_000593273.1, WP_000105559.1, IQC_RS0120705, WP_000595090.1, WP_001068682.1

Subsystem: Glutathione metabolism